Carbon fixation pathways in prokaryotes in Brucella abortus A13334
Subsystem of Path2Models BMID000000141673, a genome-scale metabolic model of Brucella abortus A13334. It holds 31 reactions and 53 genes.
The model assigns no subsystems; reactions are grouped by the KEGG pathway of their KEGG reaction, so a group may be only a fragment of its pathway. Arrows are two-way because the pipeline did not curate directions.

1. Succinate:CoA ligase (ADP-forming) (MNXR4958_i), EC 6.2.1.4, 6.2.1.5
   ADP + phosphate + succinyl-CoA(5-) <=> CoA + succinate(2-) + ATP  (intracellular)
   Genes: BAA13334_I00908 or BAA13334_I00909

2. Succinate:(acceptor) oxidoreductase (MNXR55430_i), EC 1.3.5.1, 1.3.99.1
   H(+) + succinate(2-) + FAD <=> H(+) + FADH2 + fumarate(2-)  (intracellular)
   Genes: BAA13334_I00946 or BAA13334_I00947 or BAA13334_I00949 or BAA13334_I00951

3. (S)-malate hydro-lyase (fumarate-forming) (MNXR2338_i), EC 4.2.1.2
   H2O + fumarate(2-) <=> (S)-malate  (intracellular)
   Genes: BAA13334_I02436 or BAA13334_II00514

4. (S)-malate:NAD+ oxidoreductase (MNXR3464_i), EC 1.1.1.299, 1.1.1.37, 1.1.1.38
   H(+) + NADH(2-) + oxaloacetate <=> NAD(+) + (S)-malate  (intracellular)
   Genes: BAA13334_I00906

5. succinyl-CoA:malate CoA-transferase (MNXR14596_i), EC 2.8.3.-
   succinyl-CoA(5-) + (S)-malate <=> (S)-malyl-CoA + succinate(2-)  (intracellular)
   Genes: BAA13334_I00908 or BAA13334_I00909

6. (S)-3-Hydroxybutanoyl-CoA:NAD+ oxidoreductase (MNXR2899_i), EC 1.1.1.157, 1.1.1.211, 1.1.1.35
   H(+) + NADH(2-) + acetoacetyl-CoA(4-) <=> (S)-3-hydroxybutanoyl-CoA(4-) + NAD(+)  (intracellular)
   Genes: BAA13334_II00927 or BAA13334_I00843 or BAA13334_II00021 or BAA13334_II00565

7. (S)-3-Hydroxybutanoyl-CoA hydro-lyase (MNXR1863_i), EC 4.2.1.-, 4.2.1.116, 4.2.1.17, 4.2.1.55
   H2O + crotonoyl-CoA(4-) <=> (S)-3-hydroxybutanoyl-CoA(4-)  (intracellular)
   Genes: BAA13334_I00477 or BAA13334_II00927

8. 5-methyltetrahydrofolate:NAD+ oxidoreductase (MNXR3644_i), EC 1.5.1.20
   H(+) + NADH(2-) + (6R)-5,10-methylenetetrahydrofolate <=> 5-methyltetrahydrofolate(2-) + NAD(+)  (intracellular)
   Genes: BAA13334_I01653

9. isocitrate hydro-lyase (cis-aconitate-forming) (MNXR30609_i), EC 4.2.1.3
   H2O + cis-aconitate(3-) <=> isocitrate(3-)  (intracellular)
   Genes: BAA13334_I00325

10. Isocitrate:NADP+ oxidoreductase (decarboxylating) (MNXR31729_i), EC 1.1.1.42
   CO(2) + 2-oxoglutarate + NADPH <=> NADP(+) + isocitrate(3-)  (intracellular)
   Genes: BAA13334_I02062

11. 3-oxopropanoate:NADP+ oxidoreductase (CoA-malonylating) (MNXR8994_i), EC 1.2.1.-, 1.2.1.18, 1.2.1.75
   H(+) + malonyl-CoA(5-) + NADPH <=> CoA + 3-oxopropanoate + NADP(+)  (intracellular)
   Genes: BAA13334_I01053

12. 5,10-methylenetetrahydrofolate:NADP+ oxidoreductase (MNXR3642_i), EC 1.5.1.5
   (6R)-5,10-methylenetetrahydrofolate + NADP(+) <=> (6R)-5,10-methenyltetrahydrofolate + NADPH  (intracellular)
   Genes: BAA13334_II00946

13. 5,10-Methenyltetrahydrofolate 5-hydrolase (decyclizing) (MNXR3641_i), EC 3.5.4.9, 6.3.4.3
   H2O + (6R)-5,10-methenyltetrahydrofolate <=> H(+) + 10-formyltetrahydrofolate(2-)  (intracellular)
   Genes: BAA13334_II00946

14. Formate:tetrahydrofolate ligase (ADP-forming) (MNXR2319_i), EC 3.5.4.9, 6.3.4.3
   ATP + formate + (6S)-5,6,7,8-tetrahydrofolate <=> 10-formyltetrahydrofolate(2-) + ADP + phosphate  (intracellular)
   Genes: BAA13334_I01081 or BAA13334_I02827

15. citrate hydro-lyase (cis-aconitate-forming) (MNXR443_i), EC 4.2.1.3, 4.2.1.4
   H2O + cis-aconitate(3-) <=> citrate  (intracellular)
   Genes: BAA13334_I00325

16. acetyl-CoA:oxaloacetate C-acetyltransferase [(pro-S)-carboxymethyl-forming, ADP-phosphorylating] (MNXR389_i), EC 2.3.3.8, 4.1.3.6
   CoA + citrate + ATP <=> acetyl-CoA(4-) + oxaloacetate + ADP + phosphate  (intracellular)
   Genes: BAA13334_I02143 or BAA13334_II00476 or BAA13334_II00798

17. Acetate:CoA ligase (AMP-forming) (MNXR453_i), EC 6.2.1.1
   diphosphate(3-) + AMP + acetyl-CoA(4-) <=> CoA + acetate + ATP  (intracellular)
   Genes: BAA13334_I01092 or BAA13334_II01449

18. ATP:acetate phosphotransferase (MNXR390_i), EC 2.7.2.1, 2.7.2.15
   acetyl phosphate(2-) + ADP <=> acetate + ATP  (intracellular)
   Genes: BAA13334_II01528

19. Acetyl-CoA:acetyl-CoA C-acetyltransferase (MNXR341_i), EC 2.3.1.16, 2.3.1.9
   CoA + acetoacetyl-CoA(4-) <=> 2 acetyl-CoA(4-)  (intracellular)
   Genes: BAA13334_I01150 or BAA13334_II00925 or BAA13334_II01454

20. Acetyl-CoA:carbon-dioxide ligase (ADP-forming) (MNXR358_i), EC 6.4.1.2
   H(+) + malonyl-CoA(5-) + ADP + phosphate <=> acetyl-CoA(4-) + ATP + bicarbonate  (intracellular)
   Genes: BAA13334_I00613 or BAA13334_I00744 or BAA13334_I02523 or BAA13334_I02526

21. Pyruvate:carbon-dioxide ligase (ADP-forming) (MNXR4112_i), EC 6.4.1.1
   pyruvate + ATP + bicarbonate <=> H(+) + oxaloacetate + ADP + phosphate  (intracellular)
   Genes: BAA13334_I01137

22. phosphate:oxaloacetate carboxy-lyase (adding phosphate;phosphoenolpyruvate-forming) (MNXR4381_i), EC 4.1.1.31
   H(+) + oxaloacetate + phosphate <=> CO(2) + H2O + phosphoenolpyruvate  (intracellular)
   Genes: BAA13334_I00646

23. pyruvate:ferredoxin 2-oxidoreductase (CoA-acetylating) (MNXR56605_i), EC 1.2.7.-, 1.2.7.1
   H(+) + CO(2) + reduced ferredoxin + acetyl-CoA(4-) <=> CoA + oxidized ferredoxin + pyruvate  (intracellular)
   Genes: BAA13334_I00923 or BAA13334_I02170 or BAA13334_I02171 or BAA13334_I02173 or BAA13334_I02174 or BAA13334_II00014 or BAA13334_II00267 or BAA13334_II01340

24. 2-oxoglutarate:ferredoxin oxidoreductase (decarboxylating) (MNXR3972_i), EC 1.2.7.3
   2 H(+) + CO(2) + 2 reduced ferredoxin + succinyl-CoA(5-) <=> CoA + 2 oxidized ferredoxin + 2-oxoglutarate  (intracellular)
   Genes: BAA13334_I00913 or BAA13334_I00915 or BAA13334_I00923 or BAA13334_I02174 or BAA13334_II01340

25. ATP:pyruvate,phosphate phosphotransferase (MNXR4389_i), EC 2.7.9.1
   pyruvate + ATP + phosphate <=> H(+) + diphosphate(3-) + AMP + phosphoenolpyruvate  (intracellular)
   Genes: BAA13334_I03129

26. ATP:pyruvate,water phosphotransferase (MNXR4414_i), EC 2.7.9.2
   H2O + pyruvate + ATP <=> 2 H(+) + AMP + phosphoenolpyruvate + phosphate  (intracellular)
   Genes: BAA13334_I01181

27. Propanoyl-CoA:carbon-dioxide ligase (ADP-forming) (MNXR4384_i), EC 6.4.1.3
   H(+) + (S)-methylmalonyl-CoA(5-) + ADP + phosphate <=> ATP + bicarbonate + propionyl-CoA(4-)  (intracellular)
   Genes: BAA13334_I02076 or BAA13334_I02079

28. (R)-Methylmalonyl-CoA CoA-carbonylmutase (MNXR3604_i), EC 5.4.99.2
   succinyl-CoA(5-) <=> (R)-methylmalonyl-CoA(5-)  (intracellular)
   Genes: BAA13334_I02074

29. Methylmalonyl-CoA epimerase (MNXR3601_i), EC 5.1.99.1
   (R)-methylmalonyl-CoA(5-) <=> (S)-methylmalonyl-CoA(5-)  (intracellular)
   Genes: BAA13334_I02663

30. 3-Hydroxypropionyl-CoA hydro-lyase (MNXR4458_i), EC 4.2.1.116, 4.2.1.17
   H2O + acryloyl-CoA(4-) <=> 3-hydroxypropanoyl-CoA(4-)  (intracellular)
   Genes: BAA13334_I00477 or BAA13334_II00927

31. (3S)-citramalyl-CoA hydro-lyase (mesaconyl-C4-CoA-forming) (MNXR61082_i)
   (3S)-citramalyl-CoA(5-) <=> mesaconyl-C4-CoA + H2O  (intracellular)
   Genes: BAA13334_II00475

Genes: BAA13334_I01092, BAA13334_II01449, BAA13334_I00908, BAA13334_I00909, BAA13334_I02436, BAA13334_II00514, BAA13334_I00325, BAA13334_I00906, BAA13334_I01137, BAA13334_II00927, BAA13334_I00843, BAA13334_II00021, BAA13334_II00565, BAA13334_I00477, BAA13334_I01150, BAA13334_II00925, BAA13334_II01454, BAA13334_I02074, BAA13334_I02663, BAA13334_I02076, BAA13334_I02079, BAA13334_II01528, BAA13334_I02062, BAA13334_I03129, BAA13334_I00613, BAA13334_I00744, BAA13334_I02523, BAA13334_I02526, BAA13334_I01053, BAA13334_I00946, BAA13334_I00947, BAA13334_I00949, BAA13334_I00951, BAA13334_I01653, BAA13334_II00946, BAA13334_I01081, BAA13334_I02827, BAA13334_I00923, BAA13334_I02170, BAA13334_I02171, BAA13334_I02173, BAA13334_I02174, BAA13334_II00014, BAA13334_II00267, BAA13334_II01340, BAA13334_I02143, BAA13334_II00476, BAA13334_II00798, BAA13334_I00646, BAA13334_I01181, BAA13334_I00913, BAA13334_I00915, BAA13334_II00475